vanAB_iNovo (GLBRC/iNovo): Methane metabolism
Organism: an organism or community that the file does not name
3 reactions and 4 genes.
The model file names no subsystems; reactions are grouped by the subsystem or pathway that their identifiers have in BiGG, VMH, KEGG or MetaCyc, so a group may be only a fragment of its pathway.

1. S-hydroxymethylglutathione formaldehyde-lyase
   Glutathione + formaldehyde ⇌ S-(Hydroxymethyl)glutathione  (cytosol)
   Genes: unknown gene

2. S-hydroxymethylglutathione dehydrogenase
   S-(Hydroxymethyl)glutathione + NAD+ → S-Formylglutathione + NADH + H+  (cytosol)
   Genes: Saro_0874 or Saro_0995 or Saro_3679

3. S-formylglutathione hydrolase
   S-Formylglutathione + H2O → Formate + Glutathione  (cytosol)
   Genes: Saro_2922